Fusarium_graminearum_carvefungi_after_stoichiometry_correction (JorgeAEP/JorgeEspejel_MasterThesis): Pentose phosphate pathway
Organism: Fusarium graminearum
11 reactions and 16 genes.
The model file names no subsystems; reactions are grouped by the subsystem or pathway that their identifiers have in BiGG, VMH, KEGG or MetaCyc, so a group may be only a fragment of its pathway.

reaction | equation | compartment | EC | gene rule | PMID
D-glucose-6-phosphate:NADP+ 1-oxoreductase (1.1.1.49|1.1.1.363) | alpha-D-glucose 6-phosphate(2-) + NADP(3-) -> 6-O-phosphonato-D-glucono-1,5-lactone(2-) + H+ + NADPH(4-) | cytosol | 1.1.1.49, 1.1.1.363 | XP_011317060.1 | -
6-Phospho-D-glucono-1.5-lactone lactonohydrolase (3.1.1.31) | 6-O-phosphonato-D-glucono-1,5-lactone(2-) + H2O -> 6-phosphonatooxy-D-gluconate + H+ | cytosol | 3.1.1.31 | FGSG_07031 | -
6-phospho-D-gluconate:NADP+ 2-oxidoreductase (decarboxylating) (1.1.1.44|1.1.1.351) | 6-phosphonatooxy-D-gluconate + NADP(3-) -> CO2 + NADPH(4-) + D-ribulose 5-phosphate | cytosol | 1.1.1.44, 1.1.1.351 | XP_011316876.1 | -
D-Ribulose-5-phosphate 3-epimerase (5.1.3.1) | D-ribulose 5-phosphate <-> D-xylulose 5-phosphate | cytosol | 5.1.3.1 | XP_011316276.1 | -
sedoheptulose-7-phosphate:D-glyceraldehyde-3-phosphate glycolaldehyde transferase (2.2.1.1) | aldehydo-D-ribose 5-phosphate(2-) + D-xylulose 5-phosphate <-> D-glyceraldehyde 3-phosphate(2-) + sedoheptulose 7-phosphate(2-) | cytosol | 2.2.1.1 | XP_011318919.1 | -
sedoheptulose-7-phosphate:D-glyceraldehyde-3-phosphate glyceronetransferase (2.2.1.2) | D-glyceraldehyde 3-phosphate(2-) + sedoheptulose 7-phosphate(2-) <-> D-erythrose 4-phosphate(2-) + beta-D-fructofuranose 6-phosphate(2-) | cytosol | 2.2.1.2 | XP_011320009.1 | -
D-xylulose 5-phosphate D-glyceraldehyde-3-phosphate-lyase (adding phosphate acetyl-phosphate-forming) (4.1.2.9) | phosphate + D-xylulose 5-phosphate -> acetyl phosphate(2-) + D-glyceraldehyde 3-phosphate(2-) + H2O | cytosol | 4.1.2.9 | XP_011324985.1 | -
ATP:D-Gluconate 6-phosphotransferase (2.7.1.12) | ATP(4-) + D-gluconate -> 6-phosphonatooxy-D-gluconate + ADP(3-) + H+ | cytosol | 2.7.1.12 | FGSG_03779 or FGSG_01018 | -
ATP:D-ribose 5-phosphotransferase (2.7.1.15) | ATP(4-) + D-ribose -> ADP(3-) + H+ + aldehydo-D-ribose 5-phosphate(2-) | cytosol | 2.7.1.15 | FGSG_05114 or FGSG_10580 or FGSG_07724 or XP_011325903.1 | -
ATP:D-ribose-5-phosphate diphosphotransferase (2.7.6.1) | ATP(4-) + aldehydo-D-ribose 5-phosphate(2-) -> AMP(2-) + H+ + 5-O-phosphonato-alpha-D-ribofuranosyl diphosphate(5-) | cytosol | 2.7.6.1 | XP_011321359.1 or XP_011325552.1 | -
ATP:(R)-glycerate 2-phosphotransferase (2.7.1.165) | ATP(4-) + D-glycerate -> 2-phosphonato-D-glycerate(3-) + ADP(3-) + H+ | cytosol | 2.7.1.165 | FGSG_11526 | -

Genes: XP_011316876.1, XP_011317060.1, XP_011318919.1, XP_011320009.1, FGSG_03779, FGSG_01018, FGSG_05114, FGSG_10580, FGSG_07724, XP_011325903.1, FGSG_11526, XP_011321359.1, XP_011325552.1, FGSG_07031, XP_011324985.1, XP_011316276.1